1005999.13 (emmamglass/ProbioticsAndWomensHealth): Lipopolysaccharide biosynthesis
Organism: Leminorella grimontii ATCC 33999 = DSM 5078
20 reactions and 25 genes.
The model file names no subsystems; reactions are grouped by the subsystem or pathway that their identifiers have in BiGG, VMH, KEGG or MetaCyc, so a group may be only a fragment of its pathway.
The model names genes by KEGG entries, such as apac:S7S_04750. These are probably homologs, not this organism's own genes.

1. sedoheptulose 7-phosphate isomerase, EC 5.3.1.28
   Sedoheptulose7-phosphate ⇌ D-Glycero-D-manno-heptose7-phosphate  (cytosol)
   Genes: apac:S7S_04750 or lri:NCTC12151_01096

2. D-glycero-D-manno-heptose 7-phosphate kinase, EC 2.7.1.167
   ATP + D-Glycero-D-manno-heptose7-phosphate ⇌ D-Glycero-D-manno-heptose1-7-bisphosphate + ADP + H+  (cytosol)
   Genes: lri:NCTC12151_02771

3. D-Glycero-Beta-D-Manno-Heptose 1,7-Bisphosphate 7-Phosphohydrolase, EC 3.1.3.82
   H2O + D-Glycero-D-manno-heptose1-7-bisphosphate ⇌ Phosphate + D-Glycero-D-manno-heptose1-phosphate  (cytosol)
   Genes: lri:NCTC12151_02727

4. D-glycero-D-manno-hepose 1-phosphate adenyltransferase, EC 2.7.7.70
   D-Glycero-D-manno-heptose1-phosphate + ATP → ADP-D-glycero-D-manno-heptose + PPi  (cytosol)
   Genes: lri:NCTC12151_02771

5. ADP-D-glycero-D-manno-heptose 6-epimerase, EC 5.1.3.20
   ADP-D-glycero-D-manno-heptose ⇌ ADP-L-glycero-D-manno-heptose  (cytosol)
   Genes: lri:NCTC12151_00145

6. D-glycero-alpha-D-manno-heptose 7-phosphate aldose-ketose-isomerase, EC 5.3.1.28
   Sedoheptulose7-phosphate ⇌ (5R)-5-[(1R)-1-hydroxy-2-(phosphonatooxy)ethyl]-alpha-D-lyxopyranose  (cytosol)
   Genes: apac:S7S_04750 or lri:NCTC12151_01096

7. 2-Dehydro-3-deoxy-D-octonate-8-phosphate, EC 2.5.1.55, 4.1.2.16
   D-Arabinose5-phosphate + H2O + Phosphoenolpyruvate → Phosphate + 3-Deoxy-D-manno-octulosonate8-phosphate  (cytosol)
   Genes: ahn:NCTC12129_03009

8. 3-Deoxy-Manno-Octulosonate-8-Phosphatase, EC 3.1.3.45
   3-Deoxy-D-manno-octulosonate8-phosphate + H2O → KDO + Phosphate  (cytosol)
   Genes: era:ERE_05920 or prag:EKN56_16190

9. CTP:3-deoxy-D-manno-octulosonate cytidylyltransferase, EC 2.7.7.38
   CTP + KDO → CMP-KDO + PPi + H+  (cytosol)
   Genes: lri:NCTC12151_01428 or lyj:FKV23_08795

10. Cmp-3-Deoxy-D-Manno-Oct-2-Ulosonate:(Kdo)-Lipid Iva 3-Deoxy-D-Manno-Oct-2-Ulosonate Transferase, EC 2.4.99.13
   KDO-lipid IV(A) + CMP-KDO ⇌ kdo2-lipid iva + CMP + H+  (cytosol)
   Genes: hor:Hore_18890 or lri:NCTC12151_00142 or hhl:Halha_2401

11. LAUROYLACYLTRAN-RXN, EC 2.3.1.-, 2.3.1.241
   kdo2-lipid iva + Dodecanoyl-ACP ⇌ Lauroyl-KDO2-lipid IV(A) + ACP  (cytosol)
   Genes: lri:NCTC12151_02773 or lri:NCTC12151_01889

12. Endotoxin Synthesis (myristoyl transferase), EC 2.3.1.-
   kdo2-lipid a + ACP ⇌ Lauroyl-KDO2-lipid IV(A) + Myristoyl-ACP  (cytosol)
   Genes: btrh:F543_17070 or lri:NCTC12151_01984

13. (3R)-3-Hydroxymyristoyl-[Acyl-Carrier Protein]:Udp-3-O-[(3R)-3-Hydroxymyristoyl]-Alpha-D-Glucosamine N-Acetyltransferase, EC 2.3.1.191
   UDP-2,3-bis(3-hydroxytetradecanoyl)glucosamine + ACP ⇌ UDP-3-O-(beta-hydroxymyristoyl)-D-glucosamine + HMA  (cytosol)
   Genes: lri:NCTC12151_00725

14. LpxC deacetylase, EC 3.5.1.108
   UDP-3-O-(beta-hydroxymyristoyl)-N-acetylglucosamine + H2O ⇌ UDP-3-O-(beta-hydroxymyristoyl)-D-glucosamine + Acetate  (cytosol)
   Genes: lri:NCTC12151_02606

15. (R)-3-Hydroxytetradecanoly-[Acyl-Carrier-Protein]:Udp-N-Acetyl-Glucosamine 3-O-(3-Hydroxytetradecanoyl)Transferase, EC 2.3.1.129
   UDP-N-acetylglucosamine + H+ + HMA ⇌ UDP-3-O-(beta-hydroxymyristoyl)-N-acetylglucosamine + ACP  (cytosol)
   Genes: lri:NCTC12151_00727

16. Cmp-3-Deoxy-D-Manno-Oct-2-Ulosonate:Lipid Iva 3-Deoxy-D-Manno-Oct-2-Ulosonate Transferase, EC 2.4.99.12
   CMP-KDO + Lipid IV(A) ⇌ KDO-lipid IV(A) + CMP + H+  (cytosol)
   Genes: hor:Hore_18890 or lri:NCTC12151_00142 or hhl:Halha_2401

17. D-Glycero-Alpha-D-Manno-Heptose 1,7-Bisphosphate 7-Phosphohydrolase, EC 3.1.3.83
   (5R)-5-[(1R)-1-hydroxy-2-(phosphonatooxy)ethyl]-1-O-phosphonato-alpha-D-lyxopyranose + H2O ⇌ 1-O-phosphonato-D-glycero-alpha-D-manno-heptopyranose + Phosphate  (cytosol)
   Genes: lri:NCTC12151_02727

18. Udp-2,3-Diacylglucosamine Pyrophosphatase, EC 3.6.1.54
   H2O + UDP-2,3-bis(3-hydroxytetradecanoyl)glucosamine → 2 H+ + UMP + Lipid X  (cytosol)
   Genes: lri:NCTC12151_02294

19. Udp-2,3-Bis(3-Hydroxytetradecanoyl)Glucosamine:2,3-Bis-(3-Hydroxytetradecanoyl)-Alpha-D-Glucosaminyl-1-Phosphate 2,3-Bis(3-Hydroxytetradecanoyl)-Glucosaminyltransferase, EC 2.4.1.182
   UDP-2,3-bis(3-hydroxytetradecanoyl)glucosamine + Lipid X ⇌ Lipid A disaccharide + UDP  (cytosol)
   Genes: lri:NCTC12151_00728 or bacc:BRDCF_p905

20. Lipid-A 4'-Kinase, EC 2.7.1.130
   Lipid A disaccharide + ATP ⇌ Lipid IV(A) + ADP + H+  (cytosol)
   Genes: nst:Nstercoris_02039 or lri:NCTC12151_01426